# Cardiolipin Biosynthesis CL(a-15:0/a-15:0/a-21:0/i-24:0) (SMP0414045)

Organism: Mus musculus
Category: Metabolite Pathway / Metabolic

## Summary
Cardiolipin (CL) is an important component of the inner mitochondrial membrane where it constitutes about 20% of the total lipid composition. It is essential for the optimal function of numerous enzymes that are involved in mitochondrial energy metabolism (Wikipedia). Cardiolipin biosynthesis occurs mainly in the mitochondria, but there also exists an alternative synthesis route for CDP-diacylglycerol that takes place in the endoplasmic reticulum. This second route may supplement this pathway. All membrane-localized enzymes are coloured dark green in the image. First, dihydroxyacetone phosphate (or glycerone phosphate) from glycolysis is used by the cytosolic enzyme glycerol-3-phosphate dehydrogenase [NAD(+)] to synthesize sn-glycerol 3-phosphate. Second, the mitochondrial outer membrane enzyme glycerol-3-phosphate acyltransferase esterifies an acyl-group to the sn-1 position of sn-glycerol 3-phosphate to form 1-acyl-sn-glycerol 3-phosphate (lysophosphatidic acid or LPA). Third, the enzyme 1-acyl-sn-glycerol-3-phosphate acyltransferase converts LPA into phosphatidic acid (PA or 1,2-diacyl-sn-glycerol 3-phosphate) by esterifying an acyl-group to the sn-2 position of the glycerol backbone. PA is then transferred to the inner mitochondrial membrane to continue cardiolipin synthesis. Fourth, magnesium-dependent phosphatidate cytidylyltransferase catalyzes the conversion of PA into CDP-diacylglycerol. Fifth, CDP-diacylglycerol--glycerol-3-phosphate 3-phosphatidyltransferase synthesizes phosphatidylglycerophosphate (PGP). Sixth, phosphatidylglycerophosphatase and protein-tyrosine phosphatase dephosphorylates PGP to form phosphatidylglycerol (PG). Last, cardiolipin synthase catalyzes the synthesis of cardiolipin by transferring a phosphatidyl group from a second CDP-diacylglycerol to PG. It requires a divalent metal cation cofactor.

## References
PMID 3027100, PMID 3755721, PMID 3015943, PMID 1721057, PMID 16682971, PMID 16141072